# One carbon pool by folate - Rhizobium sp. N1341
KEGG pathway rhn00670
Organism: Rhizobium sp. N1341 (Prokaryotes > Bacteria > Alphaproteobacteria > Rhizobium)
Derived from the reference map by orthology, which does not show that the pathway is active here.
Class: Metabolism > Metabolism of cofactors and vitamins

## C1-unit interconversion, prokaryotes (module M00140, complete in this genome)
1. Tetrahydrofolate <=> 5,10-Methylenetetrahydrofolate. 5,10-Methylenetetrahydrofolate + Glycine + H2O <=> Tetrahydrofolate + L-Serine (R00945, EC 2.1.2.1). Catalysed by glycine hydroxymethyltransferase: glyA (AMJ98_CH01550).
2. 5,10-Methylenetetrahydrofolate <=> 5,10-Methenyltetrahydrofolate. 5,10-Methylenetetrahydrofolate + NADP+ <=> 5,10-Methenyltetrahydrofolate + NADPH (R01220, EC 1.5.1.5). Catalysed by methylenetetrahydrofolate dehydrogenase (NADP+) / methenyltetrahydrofolate cyclohydrolase: folD (AMJ98_CH00733).
3. 5,10-Methenyltetrahydrofolate <=> 10-Formyltetrahydrofolate. 5,10-Methenyltetrahydrofolate + H2O <=> 10-Formyltetrahydrofolate + H+ (R01655, EC 3.5.4.9). Catalysed by methylenetetrahydrofolate dehydrogenase (NADP+) / methenyltetrahydrofolate cyclohydrolase: folD.
4. 10-Formyltetrahydrofolate <=> Tetrahydrofolate. Tetrahydrofolate + Formate + ATP <=> ADP + Orthophosphate + 10-Formyltetrahydrofolate (R00943, EC 6.3.4.3). Catalysed by formate--tetrahydrofolate ligase: fhs (AMJ98_CH03233).

## Betaine biosynthesis, choline => betaine (module M00555, complete in this genome)
1. Choline => Betaine aldehyde. Choline + Acceptor <=> Betaine aldehyde + Reduced acceptor (R01025, EC 1.1.99.1). Catalysed by choline dehydrogenase: betA (AMJ98_CH01171).
2. Betaine aldehyde => Betaine. Betaine aldehyde + NAD+ + H2O <=> Betaine + NADH + 2 H+ (R02565, EC 1.2.1.8). Catalysed by betaine-aldehyde dehydrogenase: betB (AMJ98_CH01172). Alternatively: Betaine aldehyde + NADP+ + H2O <=> Betaine + NADPH + 2 H+ (R02566, EC 1.2.1.8). Catalysed by betaine-aldehyde dehydrogenase: betB.

## Methionine degradation (module M00035, partly present)
1. L-Methionine => S-Adenosyl-L-methionine. Orthophosphate + Diphosphate + S-Adenosyl-L-methionine <=> ATP + L-Methionine + H2O (R00177, EC 2.5.1.6). Catalysed by S-adenosylmethionine synthetase: metK (AMJ98_CH00386).
2. S-Adenosyl-L-methionine => S-Adenosyl-L-homocysteine. Reaction R04858. No gene is listed for this step.
3. S-Adenosyl-L-homocysteine => L-Homocysteine. S-Adenosyl-L-homocysteine + H2O <=> Adenosine + L-Homocysteine (R00192, EC 3.13.2.1). Catalysed by adenosylhomocysteinase: ahcY (AMJ98_CH00031).
4. L-Serine + L-Homocysteine => L-Cystathionine. Reaction R01290. No gene is listed for this step.

## Further reactions
- 5-Methyltetrahydrofolate <=> Tetrahydrofolate. 5-Methyltetrahydrofolate + L-Homocysteine <=> Tetrahydrofolate + L-Methionine (R00946, EC 2.1.1.13). Catalysed by 5-methyltetrahydrofolate--homocysteine methyltransferase: metH (AMJ98_CH03072).
- Tetrahydrofolate <=> 5,10-Methylenetetrahydrofolate. [Protein]-S8-aminomethyldihydrolipoyllysine + Tetrahydrofolate <=> Dihydrolipoylprotein + 5,10-Methylenetetrahydrofolate + Ammonia (R04125, EC 2.1.2.10). Catalysed by glycine cleavage system T protein (aminomethyltransferase): gcvT (AMJ98_CH02295).
- 5,10-Methylenetetrahydrofolate <=> Dihydrofolate. dUMP + 5,10-Methylenetetrahydrofolate <=> Dihydrofolate + dTMP (R02101, EC 2.1.1.45). Catalysed by thymidylate synthase: thyA (AMJ98_CH02963).
- Dihydrofolate <=> Tetrahydrofolate. Tetrahydrofolate + NAD+ <=> Dihydrofolate + NADH + H+ (R00936, EC 1.5.1.3). Catalysed by dihydrofolate reductase: folA (AMJ98_CH02962).
- Dihydrofolate <=> Tetrahydrofolate. Tetrahydrofolate + NADP+ <=> Dihydrofolate + NADPH + H+ (R00939, EC 1.5.1.3). Catalysed by dihydrofolate reductase: folA.
- 5,10-Methylenetetrahydrofolate => 5-Methyltetrahydrofolate. 5-Methyltetrahydrofolate + NAD+ <=> 5,10-Methylenetetrahydrofolate + NADH + H+ (R07168, EC 1.5.1.54). Catalysed by methylenetetrahydrofolate reductase (NADH): metF (AMJ98_CH03039).
- 5,10-Methenyltetrahydrofolate => Folinic acid. Folinic acid <=> 5,10-Methenyltetrahydrofolate + H2O (R02300, EC 2.1.2.10). Catalysed by glycine cleavage system T protein (aminomethyltransferase): gcvT.
- Folinic acid => 5,10-Methenyltetrahydrofolate. ATP + Folinic acid + H+ <=> ADP + Orthophosphate + 5,10-Methenyltetrahydrofolate (R02301, EC 6.3.3.2). Catalysed by 5-formyltetrahydrofolate cyclo-ligase: AMJ98_CH03688.
- 5,10-Methenyltetrahydrofolate => Tetrahydrofolate. 5'-Phosphoribosylglycinamide + 5,10-Methenyltetrahydrofolate + H2O <=> 5'-Phosphoribosyl-N-formylglycinamide + Tetrahydrofolate (R04326, EC 2.1.2.2). Catalysed by phosphoribosylglycinamide formyltransferase 1: purN (AMJ98_CH01529).
- 10-Formyltetrahydrofolate => Tetrahydrofolate. 10-Formyltetrahydrofolate + H2O <=> Formate + Tetrahydrofolate (R00944, EC 3.5.1.10). Catalysed by formyltetrahydrofolate deformylase: purU-1 (AMJ98_CH00228), purU-2 (AMJ98_PD00424).
- 10-Formyltetrahydrofolate <=> Tetrahydrofolate. 10-Formyltetrahydrofolate + 5'-Phosphoribosylglycinamide <=> Tetrahydrofolate + 5'-Phosphoribosyl-N-formylglycinamide (R04325, EC 2.1.2.2). Catalysed by phosphoribosylglycinamide formyltransferase 1: purN.
- 10-Formyltetrahydrofolate <=> Tetrahydrofolate. 10-Formyltetrahydrofolate + 1-(5'-Phosphoribosyl)-5-amino-4-imidazolecarboxamide <=> Tetrahydrofolate + 1-(5'-Phosphoribosyl)-5-formamido-4-imidazolecarboxamide (R04560, EC 2.1.2.3). Catalysed by phosphoribosylaminoimidazolecarboxamide formyltransferase / IMP cyclohydrolase: purH (AMJ98_CH04341).
- Folate => Tetrahydrofolate. Tetrahydrofolate + 2 NAD+ <=> Folate + 2 NADH + 2 H+ (R00937, EC 1.5.1.3). Catalysed by dihydrofolate reductase: folA.
- Folate => Tetrahydrofolate. Tetrahydrofolate + 2 NADP+ <=> Folate + 2 NADPH + 2 H+ (R00940, EC 1.5.1.3). Catalysed by dihydrofolate reductase: folA.
- Folate <=> Dihydrofolate. Dihydrofolate + NAD+ <=> Folate + NADH + H+ (R02235, EC 1.5.1.3). Catalysed by dihydrofolate reductase: folA.
- Folate <=> Dihydrofolate. Dihydrofolate + NADP+ <=> Folate + NADPH + H+ (R02236, EC 1.5.1.3). Catalysed by dihydrofolate reductase: folA.

## Other genes on the map
- gcvP (AMJ98_CH02297): glycine dehydrogenase (decarboxylating) [K00281; EC 1.4.4.2]
- lpdA (AMJ98_CH02001): dihydrolipoamide dehydrogenase [K00382; EC 1.8.1.4]
- AMJ98_CH04110: dihydrolipoamide dehydrogenase protein [K00382; EC 1.8.1.4]
- lpdV (AMJ98_PB00091): dihydrolipoamide dehydrogenase [K00382; EC 1.8.1.4]
- gcvH (AMJ98_CH02296): glycine-cleavage system protein H [K02437]

## Modules complete in this genome
- Tetrahydrofolate biosynthesis, GTP => THF (M00126)
- C1-unit interconversion, prokaryotes (M00140)
- Betaine biosynthesis, choline => betaine (M00555)
- Glycine cleavage system (M00621)
